yeast_model (ImNotaGit/MTA): Anaplerotic reactions
Organism: Saccharomyces cerevisiae S288C
10 reactions and 11 genes.

reaction | equation | compartment | EC | gene rule | PMID
FBP: Fructose-bisphosphatase | D-Fructose-1-6-bisphosphate + H2O → D-Fructose-6-phosphate + Phosphate | cytosol | 3.1.3.11 | FBP1 | -
ICL: Isocitrate lyase | Isocitrate → Glyoxylate + Succinate | cytosol | 4.1.3.1 | ICL1 | -
MALSp: Malate synthase | Acetyl-CoA + Glyoxylate + H2O → Coenzyme-A + H + L-Malate | peroxisome | 2.3.3.9 | DAL7 or MLS1 | -
MCITSm: 2 methylcitrate synthase | H2O + Oxaloacetate + Propanoyl-CoA → 2-Methylcitrate + Coenzyme-A + H | mitochondrion | 2.3.3.5 | CIT3 | -
ACONT3m: Aconitase  mitochondrial | 2-Methylcitrate ⇌ methylisocitrate | mitochondrion | - | PDH1 | -
MCITL2m: Methylisocitrate lyase | methylisocitrate → Pyruvate + Succinate | mitochondrion | 4.1.3.30 | ICL2 | -
ME1m: Malic enzyme  NAD   mitochondrial | L-Malate + Nicotinamide-adenine-dinucleotide → CO2 + Nicotinamide-adenine-dinucleotide--reduced + Pyruvate | mitochondrion | 1.1.1.38, 1.1.1.39 | MAE1 | -
ME2m: Malic enzyme  NADP   mitochondrial | L-Malate + Nicotinamide-adenine-dinucleotide-phosphate → CO2 + Nicotinamide-adenine-dinucleotide-phosphate--reduced + Pyruvate | mitochondrion | 1.1.1.40 | MAE1 | -
PC: Pyruvate carboxylase | ATP + Bicarbonate + Pyruvate → ADP + H + Oxaloacetate + Phosphate | cytosol | 6.4.1.1 | PYC1 or PYC2 | -
PPCK: Phosphoenolpyruvate carboxykinase | ATP + Oxaloacetate → ADP + CO2 + Phosphoenolpyruvate | cytosol | 4.1.1.49 | PCK1 | -